Limosilactobacillus_ingluviei_MAG_02_testmultiplegenomes (TheMEMOLab/SalmonMicrobialGenomeAtlas_SMGA): Methionine and cysteine metabolism
Organism: Limosilactobacillus ingluviei
12 reactions and 12 genes.

1. S-adenosylhomocysteine nucleosidase reversible (AHCYSNS_r), EC 3.2.2.9
   S-Adenosyl-L-homocysteine + H2O <-> Adenine + S-Ribosyl-L-homocysteine  (cytosol)
   Genes: Limosilactobacillus_ingluviei_MAG_02__testmultiplegenomes.RAST.CDS.533

2. Cystathionine Beta-Synthase (CYSTS), EC 4.2.1.22
   L-homocysteine + L-serine -> L-cystathionine + H2O  (cytosol)
   Genes: Limosilactobacillus_ingluviei_MAG_02__testmultiplegenomes.RAST.CDS.453

3. Cystathionine G-Lyase (CYSTGL), EC 4.4.1.1
   L-cystathionine + H2O -> 2-Oxobutanoate + L-cysteine + Ammonium  (cytosol)
   Genes: Limosilactobacillus_ingluviei_MAG_02__testmultiplegenomes.RAST.CDS.178

4. Cysteine Desulfhydrase (CYSDS), EC 4.4.1.1, 4.4.1.28, 4.4.1.8
   L-cysteine + H2O -> Hydrogen sulfide + Ammonium + Pyruvate  (cytosol)
   Genes: Limosilactobacillus_ingluviei_MAG_02__testmultiplegenomes.RAST.CDS.178

5. cysteine synthase (CYSS), EC 2.5.1.47, 2.5.1.65
   O-Acetyl-L-serine + Hydrogen sulfide -> Acetate + L-cysteine + H+  (cytosol)
   Genes: Limosilactobacillus_ingluviei_MAG_02__testmultiplegenomes.RAST.CDS.181

6. cysteine synthase (Thiosulfate) (CYSS3r)
   O-Acetyl-L-serine + Reduced thioredoxin + thiosulfate(2-) <-> Acetate + L-cysteine + H+ + Sulfite + Oxidized thioredoxin  (cytosol)
   Genes: Limosilactobacillus_ingluviei_MAG_02__testmultiplegenomes.RAST.CDS.181

7. Cysteine Transaminase (CYSTA), EC 2.6.1.1, 2.6.1.3
   2-Oxoglutarate + L-cysteine <-> L-glutamate + 3-mercaptopyruvate  (cytosol)
   Genes: Limosilactobacillus_ingluviei_MAG_02__testmultiplegenomes.RAST.CDS.38 or Limosilactobacillus_ingluviei_MAG_02__testmultiplegenomes.RAST.CDS.1225

8. 2-keto-4-methylthiobutyrate transamination (UNK3), EC 2.6.1.5, 2.6.1.57
   2-keto-4-methylthiobutyrate + L-glutamate -> 2-Oxoglutarate + L-methionine  (cytosol)
   Genes: Limosilactobacillus_ingluviei_MAG_02__testmultiplegenomes.RAST.CDS.758

9. Methionine Adenosyltransferase (METAT), EC 2.5.1.6
   ATP + H2O + L-methionine -> S-Adenosyl-L-methionine + phosphate + Diphosphate  (cytosol)
   Genes: Limosilactobacillus_ingluviei_MAG_02__testmultiplegenomes.RAST.CDS.868

10. homoserine O-succinyltransferase (HSST), EC 2.3.1.46
   L-homoserine + Succinyl-CoA -> CoA + O-Succinyl-L-homoserine  (cytosol)
   Genes: Limosilactobacillus_ingluviei_MAG_02__testmultiplegenomes.RAST.CDS.182

11. RE3009C
   Phosphoadenosine phosphosulfate + Reduced thioredoxin -> 2 H+ + adenosine 3,5-bismonophosphate(4-) + Sulfite + Oxidized thioredoxin  (cytosol)
   Genes: Limosilactobacillus_ingluviei_MAG_02__testmultiplegenomes.RAST.CDS.803 or Limosilactobacillus_ingluviei_MAG_02__testmultiplegenomes.RAST.CDS.672

12. Serine acetyltransferase (EC 2.3.1.30) (SERATi)
   Acetyl-CoA + L-serine -> O-Acetyl-L-serine + CoA  (cytosol)
   Genes: Limosilactobacillus_ingluviei_MAG_02__testmultiplegenomes.RAST.CDS.454

Genes: Limosilactobacillus_ingluviei_MAG_02__testmultiplegenomes.RAST.CDS.533, Limosilactobacillus_ingluviei_MAG_02__testmultiplegenomes.RAST.CDS.178, Limosilactobacillus_ingluviei_MAG_02__testmultiplegenomes.RAST.CDS.181, Limosilactobacillus_ingluviei_MAG_02__testmultiplegenomes.RAST.CDS.38, Limosilactobacillus_ingluviei_MAG_02__testmultiplegenomes.RAST.CDS.1225, Limosilactobacillus_ingluviei_MAG_02__testmultiplegenomes.RAST.CDS.453, Limosilactobacillus_ingluviei_MAG_02__testmultiplegenomes.RAST.CDS.182, Limosilactobacillus_ingluviei_MAG_02__testmultiplegenomes.RAST.CDS.868, Limosilactobacillus_ingluviei_MAG_02__testmultiplegenomes.RAST.CDS.803, Limosilactobacillus_ingluviei_MAG_02__testmultiplegenomes.RAST.CDS.672, Limosilactobacillus_ingluviei_MAG_02__testmultiplegenomes.RAST.CDS.454, Limosilactobacillus_ingluviei_MAG_02__testmultiplegenomes.RAST.CDS.758